One subsystem of Path2Models BMID000000141327, a genome-scale metabolic model of Enterobacter aerogenes (strain ATCC 13048 / DSM 30053 / JCM 1235 / KCTC 2190 / NBRC 13534 / NCIMB 10102 / NCTC 10006): 7 reactions and 14 genes.
The model assigns no subsystems; reactions are grouped by the KEGG pathway of their KEGG reaction, so a group may be only a fragment of its pathway. Arrows are two-way because the pipeline did not curate directions.

1. acetaldehyde:NAD+ oxidoreductase (CoA-acetylating), EC 1.2.1.10
   H(+) + NADH(2-) + acetyl-CoA(4-) ⇌ CoA + acetaldehyde + NAD(+)  (intracellular)
   Genes: EAE_16895 or MetaCyc_GHNA_274_MONOMER or MetaCyc_GHNA_613_MONOMER or MetaCyc_GHNA_696_MONOMER or MetaCyc_GHNA_2060_MONOMER or MetaCyc_GHNA_2091_MONOMER or MetaCyc_GHNA_2123_MONOMER or MetaCyc_GHNA_2736_MONOMER or MetaCyc_GHNA_3552_MONOMER or MetaCyc_GHNA_4171_MONOMER

2. biphenyl,NADH2:oxygen oxidoreductase (2,3-hydroxylating), EC 1.14.12.18
   H(+) + NADH(2-) + biphenyl + dioxygen ⇌ (1S,2R)-3-phenylcyclohexa-3,5-diene-1,2-diol + NAD(+)  (intracellular)
   Genes: EAE_03025 or EAE_03055

3. biphenyl,NADH:oxygen oxidoreductase (2,3-hydroxylating), EC 1.14.12.18
   H(+) + biphenyl + dioxygen + NADPH ⇌ (1S,2R)-3-phenylcyclohexa-3,5-diene-1,2-diol + NADP(+)  (intracellular)
   Genes: EAE_03025 or EAE_03055

4. R05262, EC 1.14.12.18
   H(+) + dioxygen + NADPH + 4-chlorobiphenyl ⇌ NADP(+) + (1S,2R)-3-(4-chlorophenyl)cyclohexa-3,5-diene-1,2-diol  (intracellular)
   Genes: EAE_03025 or EAE_03055

5. biphenyl,NADH:oxygen oxidoreductase (2,3-hydroxylating), EC 1.14.12.18
   H(+) + NADH(2-) + dioxygen + 4-chlorobiphenyl ⇌ (1S,2R)-3-(4-chlorophenyl)cyclohexa-3,5-diene-1,2-diol + NAD(+)  (intracellular)
   Genes: EAE_03025 or EAE_03055

6. salicylate,NADH:oxygen oxidoreductase (1-hydroxylating, decarboxylating), EC 1.14.13.1
   2 H(+) + NADH(2-) + salicylate + dioxygen ⇌ CO(2) + catechol + H2O + NAD(+)  (intracellular)
   Genes: MetaCyc_GHNA_4837_MONOMER

7. R03966, EC 5.3.2.-, 5.3.2.6
   (3E)-2-oxohex-3-enedioate ⇌ (3E)-2-oxohex-3-enedioate  (intracellular)
   Genes: EAE_19980

Subsystem: Dioxin degradation